A KEGG organism pathway
Organism: Bacillus thuringiensis Al Hakam (Prokaryotes > Bacteria > Bacilli > Bacillus)
The steps and any description are KEGG's general ones. This genome's genes are matched to them by orthology.

Reaction sequence 1
(1) L-Valine <=> 3-Methyl-2-oxobutanoic acid. L-Valine + 2-Oxoglutarate <=> 3-Methyl-2-oxobutanoic acid + L-Glutamate (R01214, EC 2.6.1.42). Catalysed by branched-chain amino acid aminotransferase: ilvE (BALH_1251), ilvE (BALH_1623).
(2) 3-Methyl-2-oxobutanoic acid => 2-Dehydropantoate. 5,10-Methylenetetrahydrofolate + 3-Methyl-2-oxobutanoic acid + H2O <=> Tetrahydrofolate + 2-Dehydropantoate (R01226, EC 2.1.2.11). Catalysed by 3-methyl-2-oxobutanoate hydroxymethyltransferase: BALH_1392.
(3) 2-Dehydropantoate <=> (R)-Pantoate. (R)-Pantoate + NADP+ <=> 2-Dehydropantoate + NADPH + H+ (R02472, EC 1.1.1.169). Catalysed by 2-dehydropantoate 2-reductase: panE (BALH_1660), BALH_3550.
(4) New starting compound: L-Aspartate => beta-Alanine. L-Aspartate <=> beta-Alanine + CO2 (R00489, EC 4.1.1.11). Catalysed by aspartate 1-decarboxylase: BALH_1394.
(5) (R)-Pantoate + beta-Alanine => Pantothenate. ATP + (R)-Pantoate + beta-Alanine <=> AMP + Diphosphate + Pantothenate (R02473, EC 6.3.2.1). Catalysed by pantoate--beta-alanine ligase: BALH_1393.

Reaction sequence 2
(1) Pantothenate => D-4'-Phosphopantothenate. ATP + Pantothenate <=> ADP + D-4'-Phosphopantothenate (R03018, EC 2.7.1.33). Catalysed by type III pantothenate kinase: BALH_0064; type II pantothenate kinase: BALH_2604.
(2) D-4'-Phosphopantothenate => (R)-4'-Phosphopantothenoyl-L-cysteine. CTP + D-4'-Phosphopantothenate + L-Cysteine <=> CMP + Diphosphate + (R)-4'-Phosphopantothenoyl-L-cysteine (R04231, EC 6.3.2.5). Catalysed by phosphopantothenoylcysteine decarboxylase / phosphopantothenate---cysteine ligase: BALH_3500.
(3) (R)-4'-Phosphopantothenoyl-L-cysteine => Pantetheine 4'-phosphate. (R)-4'-Phosphopantothenoyl-L-cysteine <=> Pantetheine 4'-phosphate + CO2 (R03269, EC 4.1.1.36). Catalysed by phosphopantothenoylcysteine decarboxylase / phosphopantothenate---cysteine ligase: BALH_3500.
(4) Pantetheine 4'-phosphate <=> Dephospho-CoA. ATP + Pantetheine 4'-phosphate <=> Diphosphate + Dephospho-CoA (R03035, EC 2.7.7.3). Catalysed by pantetheine-phosphate adenylyltransferase: BALH_3558.
(5) Dephospho-CoA => CoA. ATP + Dephospho-CoA <=> ADP + CoA (R00130, EC 2.7.1.24). Catalysed by dephospho-CoA kinase: coaE (BALH_4167).

Further reactions
* 3-Aminopropanal => beta-Alanine. 3-Aminopropanal + NAD+ + H2O <=> beta-Alanine + NADH + H+ (R00904, EC 1.2.1.3). Catalysed by aldehyde dehydrogenase (NAD+): BALH_1146, BALH_2540, BALH_3195.
* CoA + Apo-[acyl-carrier protein] => Acyl-carrier protein + Adenosine 3',5'-bisphosphate. CoA + Apo-[acyl-carrier protein] <=> Adenosine 3',5'-bisphosphate + Acyl-carrier protein (R01625, EC 2.7.8.7, 2.7.8.-). Catalysed by holo-[acyl-carrier protein] synthase: acpS (BALH_0235); 4'-phosphopantetheinyl transferase: BALH_2114.
* Pyruvate => (S)-2-Acetolactate. (S)-2-Acetolactate + CO2 <=> 2 Pyruvate (R00226, EC 2.2.1.6). Catalysed by acetolactate synthase I/II/III large subunit: BALH_0784, alsS (BALH_1252), ilvB (BALH_1624); acetolactate synthase I/III small subunit: BALH_1253, BALH_1625.
* (S)-2-Acetolactate => (R)-2,3-Dihydroxy-3-methylbutanoate. (R)-2,3-Dihydroxy-3-methylbutanoate + NADP+ <=> (S)-2-Acetolactate + NADPH + H+ (R04439, EC 1.1.1.86). Catalysed by ketol-acid reductoisomerase: BALH_1254, BALH_1626.
* (R)-2,3-Dihydroxy-3-methylbutanoate => 3-Methyl-2-oxobutanoic acid. (R)-2,3-Dihydroxy-3-methylbutanoate <=> 3-Methyl-2-oxobutanoic acid + H2O (R04441, EC 4.2.1.9). Catalysed by dihydroxy-acid dehydratase: BALH_1628.
* Pantetheine => Pantetheine 4'-phosphate. ATP + Pantetheine <=> ADP + Pantetheine 4'-phosphate (R02971, EC 2.7.1.33). Catalysed by type III pantothenate kinase: BALH_0064; type II pantothenate kinase: BALH_2604.
* N-((R)-Pantothenoyl)-L-cysteine => (R)-4'-Phosphopantothenoyl-L-cysteine. ATP + N-((R)-Pantothenoyl)-L-cysteine <=> ADP + (R)-4'-Phosphopantothenoyl-L-cysteine (R04391, EC 2.7.1.33). Catalysed by type III pantothenate kinase: BALH_0064; type II pantothenate kinase: BALH_2604.

This pathway is Pantothenate and CoA biosynthesis - Bacillus thuringiensis Al Hakam.
KEGG pathway btl00770
Class: Metabolism > Metabolism of cofactors and vitamins

Modules complete in this genome
* Valine/isoleucine biosynthesis, pyruvate => valine / 2-oxobutanoate => isoleucine (M00019)
* Pantothenate biosynthesis, valine/L-aspartate => pantothenate (M00119)
* Coenzyme A biosynthesis, pantothenate => CoA (M00120)
